A KEGG organism pathway
Organism: Flavobacterium nackdongense (Prokaryotes > Bacteria > Bacteroidota > Flavobacterium) (part 4 of 6)
Genes are placed on KEGG's reference pathway by orthology. The organism may not use every step.

[Reaction sequence 66]
Step 2: Oxaloacetate <=> L-Aspartate. L-Aspartate + 2-Oxoglutarate <=> Oxaloacetate + L-Glutamate (R00355, EC 2.6.1.1). Catalysed by aspartate aminotransferase: E1750_13165, E1750_15200.
Step 3: L-Aspartate <=> Oxaloacetate. Reaction R00355 (E1750_13165, E1750_15200), as in step 2 of reaction sequence 66.
Step 4: Oxaloacetate <=> Phosphoenolpyruvate. Reaction R00341 (pckA), as in step 1 of reaction sequence 10.

[Reaction sequence 67]
Step 1: Propanoyl-CoA <=> (S)-Methylmalonyl-CoA. ATP + Propanoyl-CoA + HCO3- <=> ADP + Orthophosphate + (S)-Methylmalonyl-CoA (R01859, EC 6.4.1.3). Catalysed by propionyl-CoA carboxylase beta subunit: E1750_05670.
Step 2: (S)-Methylmalonyl-CoA <=> (R)-Methylmalonyl-CoA. (R)-Methylmalonyl-CoA <=> (S)-Methylmalonyl-CoA (R02765, EC 5.1.99.1). Catalysed by methylmalonyl-CoA/ethylmalonyl-CoA epimerase: mce (E1750_09785).
Step 3: (R)-Methylmalonyl-CoA <=> Succinyl-CoA (R00833, EC 5.4.99.2). Catalysed by methylmalonyl-CoA mutase: scpA (E1750_14120), E1750_14130.

[Reaction sequence 68]
Step 1: Nitrate <=> Nitrite. Nitrite + H2O + 2 Oxidized ferredoxin <=> Nitrate + 2 Reduced ferredoxin (R00791, EC 1.7.7.2). Catalysed by ferredoxin-nitrate reductase: E1750_01205. Alternatively: Nitrite + Acceptor + H2O <=> Nitrate + Reduced acceptor (R00798, EC 1.7.99.-). Catalysed by assimilatory nitrate reductase catalytic subunit: E1750_07155.
Step 2: Nitrite <=> Ammonia. Ammonia + 3 NAD+ + 2 H2O <=> Nitrite + 3 NADH + 3 H+ (R00787, EC 1.7.1.15). Catalysed by nitrite reductase (NADH) large subunit: nirB (E1750_00965); nitrite reductase (NADH) small subunit: nirD (E1750_00970).

[Reaction sequence 69 (genes listed for only part of it)]
Step 1: Keratan sulfate <=> (Gal)2 (GlcNAc)2 (S)3. Reaction R07805. No gene is listed for this step.
Step 2: (Gal)2 (GlcNAc)2 (S)3 <=> (Gal)2 (GlcNAc)2 (S)2. G01945 + H2O <=> G01977 + Sulfate (R07806, EC 3.1.6.4). Catalysed by N-acetylgalactosamine-6-sulfatase: E1750_03490.
Step 3: (Gal)2 (GlcNAc)2 (S)2 <=> (Gal)1 (GlcNAc)2 (S)2. Reaction R07807. No gene is listed for this step.
Step 4: (Gal)1 (GlcNAc)2 (S)2 <=> (Gal)1 (GlcNAc)2 (S)1. Reaction R07808. No gene is listed for this step.
Step 5: (Gal)1 (GlcNAc)2 (S)1 <=> (Gal)1 (GlcNAc)1 (S)1. G13074 + H2O <=> G01391 + N-Acetyl-D-glucosamine (R07809, EC 3.2.1.52). Catalysed by hexosaminidase: E1750_00860, E1750_10355, E1750_13245.
* Alternative to steps 4-5: (Gal)1 (GlcNAc)2 (S)2 <=> (Gal)1 (GlcNAc)1 (S)1. G13073 + H2O <=> G01391 + N-Acetyl-D-glucosamine 6-sulfate (R07810, EC 3.2.1.52). Catalysed by hexosaminidase: E1750_00860, E1750_10355, E1750_13245.

[Reaction sequence 70 (genes listed for only part of it)]
Step 1: L-Arginine <=> Agmatine. L-Arginine <=> Agmatine + CO2 (R00566, EC 4.1.1.19). Catalysed by arginine decarboxylase: E1750_00415.
Step 2: Agmatine <=> Putrescine. Reaction R01157. No gene is listed for this step.
Step 3: New starting compound: S-Adenosyl-L-methionine <=> S-Adenosylmethioninamine. Reaction R00178. No gene is listed for this step.
Step 4: S-Adenosylmethioninamine + Putrescine <=> Spermidine. S-Adenosylmethioninamine + Putrescine <=> 5'-Methylthioadenosine + Spermidine (R01920, EC 2.5.1.16). Catalysed by spermidine synthase: E1750_00370.

[Reaction sequence 71]
Step 1: Starch <=> D-Glucose 1-phosphate. Starch + Orthophosphate <=> Amylose + D-Glucose 1-phosphate (R02111, EC 2.4.1.1). Catalysed by glycogen phosphorylase: glgP (E1750_04935).
Step 2: D-Glucose 1-phosphate <=> D-Glucose 6-phosphate (R08639, EC 5.4.2.2). Catalysed by phosphoglucomutase: E1750_14975.

[Reaction sequence 72 (genes listed for only part of it)]
Step 1: dTDP-4-oxo-6-deoxy-D-glucose <=> dTDP-3,4-dioxo-2,6-dideoxy-D-glucose. dTDP-4-oxo-6-deoxy-D-glucose <=> dTDP-3,4-dioxo-2,6-dideoxy-D-glucose + H2O (R05518, EC 4.2.1.159). Catalysed by dTDP-4-dehydro-6-deoxy-alpha-D-glucopyranose 2,3-dehydratase: E1750_13615.
Step 2: dTDP-3,4-dioxo-2,6-dideoxy-D-glucose <=> dTDP-4-oxo-2,6-dideoxy-D-glucose. dTDP-3,4-dioxo-2,6-dideoxy-D-glucose + NADPH + H+ <=> dTDP-4-oxo-2,6-dideoxy-D-glucose + NADP+ (R05526, EC 1.1.1.384). Catalysed by dTDP-3,4-didehydro-2,6-dideoxy-alpha-D-glucose 3-reductase: E1750_13620.
Step 3: dTDP-4-oxo-2,6-dideoxy-D-glucose <=> dTDP-4-oxo-2,6-dideoxy-L-mannose. Reaction R08597. No gene is listed for this step.
Step 4: dTDP-4-oxo-2,6-dideoxy-L-mannose <=> dTDP-L-olivose. Reaction R06434. No gene is listed for this step.

[Reaction sequence 73 (genes listed for only part of it)]
Step 1: GMP <=> Guanosine. GMP + H2O <=> Guanosine + Orthophosphate (R01227, EC 3.1.3.5). Catalysed by 5'-nucleotidase: E1750_03790; 5'/3'-nucleotidase: surE (E1750_08840).
Step 2: Guanosine <=> Guanine. Guanosine + Orthophosphate <=> Guanine + alpha-D-Ribose 1-phosphate (R02147, EC 2.4.2.1). Catalysed by purine-nucleoside phosphorylase: E1750_04520.
Step 3: Guanine <=> Xanthine. Reaction R01676. No gene is listed for this step.
Step 4: Xanthine <=> Urate. Reaction R02103 or R02107. No gene is listed for this step.

[Reaction sequence 74 (genes listed for only part of it)]
Step 1: UDP-glucose <=> UDP-glucuronate. UDP-glucose + H2O + 2 NAD+ <=> UDP-glucuronate + 2 NADH + 2 H+ (R00286, EC 1.1.1.22). Catalysed by UDPglucose 6-dehydrogenase: E1750_12645.
Step 2: UDP-glucuronate <=> UDP-D-xylose. UDP-glucuronate <=> UDP-D-xylose + CO2 (R01384, EC 4.1.1.35). Catalysed by UDP-glucuronate decarboxylase: E1750_12590.
Step 3: UDP-D-xylose <=> UDP-L-arabinose. Reaction R01473. No gene is listed for this step.

[Reaction sequence 75 (genes listed for only part of it)]
Step 1: Lycopene <=> gamma-Carotene. Reaction R05341. No gene is listed for this step.
Step 2: gamma-Carotene <=> beta-Carotene. Reaction R03824. No gene is listed for this step.
Step 3: beta-Carotene => beta-Cryptoxanthin. beta-Carotene + 2 Reduced ferredoxin + H+ + Oxygen <=> beta-Cryptoxanthin + 2 Oxidized ferredoxin + H2O (R07558, EC 1.14.15.24). Catalysed by beta-carotene 3-hydroxylase: E1750_06750.
Step 4: beta-Cryptoxanthin => Zeaxanthin. beta-Cryptoxanthin + 2 Reduced ferredoxin + H+ + Oxygen <=> Zeaxanthin + 2 Oxidized ferredoxin + H2O (R07559, EC 1.14.15.24). Catalysed by beta-carotene 3-hydroxylase: E1750_06750.

[Further reactions]
* (S)-3-Hydroxyhexadecanoyl-CoA <=> 3-Oxopalmitoyl-CoA. (S)-3-Hydroxyhexadecanoyl-CoA + NAD+ <=> 3-Oxopalmitoyl-CoA + NADH + H+ (R04737, EC 1.1.1.35). Catalysed by 3-hydroxyacyl-CoA dehydrogenase: E1750_01690.
* 3-Oxopalmitoyl-CoA <=> Tetradecanoyl-CoA + Acetyl-CoA. Tetradecanoyl-CoA + Acetyl-CoA <=> CoA + 3-Oxopalmitoyl-CoA (R03991, EC 2.3.1.16). Catalysed by acetyl-CoA acyltransferase: E1750_01685.
* (S)-3-Hydroxytetradecanoyl-CoA <=> 3-Oxotetradecanoyl-CoA. (S)-3-Hydroxytetradecanoyl-CoA + NAD+ <=> 3-Oxotetradecanoyl-CoA + NADH (R04739, EC 1.1.1.35). Catalysed by 3-hydroxyacyl-CoA dehydrogenase: E1750_01690.
* 3-Oxotetradecanoyl-CoA <=> Lauroyl-CoA + Acetyl-CoA. Lauroyl-CoA + Acetyl-CoA <=> CoA + 3-Oxotetradecanoyl-CoA (R03858, EC 2.3.1.16). Catalysed by acetyl-CoA acyltransferase: E1750_01685.
* (S)-3-Hydroxydodecanoyl-CoA <=> 3-Oxododecanoyl-CoA. (S)-3-Hydroxydodecanoyl-CoA + NAD+ <=> 3-Oxododecanoyl-CoA + NADH + H+ (R04741, EC 1.1.1.35). Catalysed by 3-hydroxyacyl-CoA dehydrogenase: E1750_01690.
* 3-Oxododecanoyl-CoA <=> Decanoyl-CoA + Acetyl-CoA. Decanoyl-CoA + Acetyl-CoA <=> CoA + 3-Oxododecanoyl-CoA (R04742, EC 2.3.1.16). Catalysed by acetyl-CoA acyltransferase: E1750_01685.
* (S)-Hydroxydecanoyl-CoA <=> 3-Oxodecanoyl-CoA. (S)-Hydroxydecanoyl-CoA + NAD+ <=> 3-Oxodecanoyl-CoA + NADH + H+ (R04743, EC 1.1.1.35). Catalysed by 3-hydroxyacyl-CoA dehydrogenase: E1750_01690.
* 3-Oxodecanoyl-CoA <=> Octanoyl-CoA + Acetyl-CoA. Octanoyl-CoA + Acetyl-CoA <=> CoA + 3-Oxodecanoyl-CoA (R03778, EC 2.3.1.16). Catalysed by acetyl-CoA acyltransferase: E1750_01685.
* (S)-3-Hydroxyoctanoyl-CoA <=> 3-Oxooctanoyl-CoA. (S)-3-Hydroxyoctanoyl-CoA + NAD+ <=> 3-Oxooctanoyl-CoA + NADH + H+ (R04745, EC 1.1.1.35). Catalysed by 3-hydroxyacyl-CoA dehydrogenase: E1750_01690.
* 3-Oxooctanoyl-CoA <=> Hexanoyl-CoA + Acetyl-CoA. Hexanoyl-CoA + Acetyl-CoA <=> CoA + 3-Oxooctanoyl-CoA (R04747, EC 2.3.1.16). Catalysed by acetyl-CoA acyltransferase: E1750_01685.
* (S)-Hydroxyhexanoyl-CoA <=> 3-Oxohexanoyl-CoA. (S)-Hydroxyhexanoyl-CoA + NAD+ <=> 3-Oxohexanoyl-CoA + NADH + H+ (R04748, EC 1.1.1.35). Catalysed by 3-hydroxyacyl-CoA dehydrogenase: E1750_01690.
* 3-Oxohexanoyl-CoA <=> Butanoyl-CoA + Acetyl-CoA. Acetyl-CoA + Butanoyl-CoA <=> CoA + 3-Oxohexanoyl-CoA (R01177, EC 2.3.1.16, 2.3.1.9). Catalysed by acetyl-CoA C-acetyltransferase: E1750_16305; acetyl-CoA acyltransferase: E1750_01685.
* Crotonoyl-CoA <=> (S)-3-Hydroxybutanoyl-CoA. (S)-3-Hydroxybutanoyl-CoA <=> Crotonoyl-CoA + H2O (R03026, EC 4.2.1.150). Catalysed by short-chain-enoyl-CoA hydratase: E1750_10450.
* (S)-3-Hydroxybutanoyl-CoA <=> Acetoacetyl-CoA. (S)-3-Hydroxybutanoyl-CoA + NAD+ <=> Acetoacetyl-CoA + NADH + H+ (R01975, EC 1.1.1.35). Catalysed by 3-hydroxyacyl-CoA dehydrogenase: E1750_01690.
* 3-Oxo-OPC8-CoA <=> OPC6-CoA. OPC6-CoA + Acetyl-CoA <=> CoA + 3-Oxo-OPC8-CoA (R07891, EC 2.3.1.16). Catalysed by acetyl-CoA acyltransferase: E1750_01685.
* 3-Oxo-OPC6-CoA <=> OPC4-CoA. OPC4-CoA + Acetyl-CoA <=> CoA + 3-Oxo-OPC6-CoA (R07895, EC 2.3.1.16). Catalysed by acetyl-CoA acyltransferase: E1750_01685.
* 3-Oxo-OPC4-CoA <=> (+)-7-Isojasmonic acid CoA. (+)-7-Isojasmonic acid CoA + Acetyl-CoA <=> CoA + 3-Oxo-OPC4-CoA (R07899, EC 2.3.1.16). Catalysed by acetyl-CoA acyltransferase: E1750_01685.
* Dolichyl phosphate <=> Dolichyl beta-D-glucosyl phosphate. UDP-glucose + Dolichyl phosphate <=> UDP + Dolichyl beta-D-glucosyl phosphate (R01005, EC 2.4.1.117). Catalysed by dolichyl-phosphate beta-glucosyltransferase: E1750_02690.
* (2S)-Ethylmalonyl-CoA <=> (2R)-Ethylmalonyl-CoA (R09979, EC 5.1.99.1). Catalysed by methylmalonyl-CoA/ethylmalonyl-CoA epimerase: mce.
* 2-Oxoglutarate <=> L-Glutamate. L-Glutamate + NADP+ + H2O <=> 2-Oxoglutarate + Ammonia + NADPH + H+ (R00248, EC 1.4.1.13, 1.4.1.4). Catalysed by glutamate dehydrogenase (NADP+): E1750_11925; glutamate synthase (NADPH) large chain: gltB (E1750_05750); glutamate synthase (NADPH) small chain: E1750_05755.
* D-Erythrose 4-phosphate + Glycerone phosphate <=> Sedoheptulose 1,7-bisphosphate. Sedoheptulose 1,7-bisphosphate <=> Glycerone phosphate + D-Erythrose 4-phosphate (R01829, EC 4.1.2.13). Catalysed by fructose-bisphosphate aldolase, class II: fbaA.
* 5'-Methylthioadenosine <=> 5-Methylthio-D-ribose. 5'-Methylthioadenosine + H2O <=> Adenine + 5-Methylthio-D-ribose (R01401, EC 3.2.2.9). Catalysed by adenosylhomocysteine nucleosidase: E1750_16705.
* 15-cis-Phytoene <=> all-trans-Phytofluene. 15-cis-Phytoene + Acceptor <=> all-trans-Phytofluene + Reduced acceptor (R09692, EC 1.3.99.28, 1.3.99.29, 1.3.99.31). Catalysed by phytoene desaturase: crtI (E1750_06740).
* all-trans-Phytofluene <=> all-trans-zeta-Carotene. all-trans-Phytofluene + Acceptor <=> all-trans-zeta-Carotene + Reduced acceptor (R04787, EC 1.3.99.28, 1.3.99.29, 1.3.99.31). Catalysed by phytoene desaturase: crtI.
* all-trans-zeta-Carotene <=> all-trans-Neurosporene. all-trans-zeta-Carotene + Reduced acceptor + Oxygen <=> all-trans-Neurosporene + 2 H2O + Acceptor (R04798, EC 1.3.99.26, 1.3.99.28, 1.3.99.31). Catalysed by phytoene desaturase: crtI.
* all-trans-Neurosporene <=> Lycopene. all-trans-Neurosporene + Reduced acceptor + Oxygen <=> Lycopene + Acceptor + 2 H2O (R04800, EC 1.3.99.26, 1.3.99.31). Catalysed by phytoene desaturase: crtI.
* Glutaryl-CoA <=> Crotonoyl-CoA. Glutaryl-CoA + Electron-transferring flavoprotein <=> Crotonoyl-CoA + Reduced electron-transferring flavoprotein + CO2 (R02488, EC 1.3.8.6). Catalysed by glutaryl-CoA dehydrogenase: E1750_09465.
* L-2-Aminoadipate 6-semialdehyde <=> L-2-Aminoadipate (R13037). Catalysed by L-aminoadipate-semialdehyde dehydrogenase: E1750_11610.
* Hydrogenobyrinate a,c diamide <=> Cob(II)yrinate a,c diamide. Hydrogenobyrinate a,c diamide + Cobalt ion + ATP + H2O <=> Cob(II)yrinate a,c diamide + Orthophosphate + ADP + H+ (R05227, EC 6.6.1.2). Catalysed by cobaltochelatase CobS: E1750_02910.
* Uridine <=> alpha-D-Ribose 1-phosphate. Uridine + Orthophosphate <=> Uracil + alpha-D-Ribose 1-phosphate (R01876, EC 2.4.2.3). Catalysed by uridine phosphorylase: E1750_00670.
* Thiamin monophosphate <=> Thiamin diphosphate. ATP + Thiamin monophosphate <=> ADP + Thiamin diphosphate (R00617, EC 2.7.4.16). Catalysed by thiamine-monophosphate kinase: thiL (E1750_09710).
* 2-Methoxy-6-all-trans-polyprenyl-1,4-benzoquinol <=> 5-Methoxy-2-methyl-3-(all-trans-polyprenyl)benzene-1,4-diol. S-Adenosyl-L-methionine + 2-Methoxy-6-all-trans-polyprenyl-1,4-benzoquinol <=> S-Adenosyl-L-homocysteine + 5-Methoxy-2-methyl-3-(all-trans-polyprenyl)benzene-1,4-diol (R09737, EC 2.1.1.201). Catalysed by demethylmenaquinone methyltransferase / 2-methoxy-6-polyprenyl-1,4-benzoquinol methylase: ubiE.
* beta-D-Glucuronoside <=> D-Glucuronate. H2O + beta-D-Glucuronoside <=> D-Glucuronate + Alcohol (R01478, EC 3.2.1.31). Catalysed by beta-glucuronidase: E1750_16915.
* D-Xylulose <=> D-Xylulose 5-phosphate. ATP + D-Xylulose <=> ADP + D-Xylulose 5-phosphate (R01639, EC 2.7.1.17). Catalysed by xylulokinase: E1750_13510.
* L-Homocysteine <=> L-Methionine. 5-Methyltetrahydrofolate + L-Homocysteine <=> Tetrahydrofolate + L-Methionine (R00946, EC 2.1.1.13). Catalysed by 5-methyltetrahydrofolate--homocysteine methyltransferase: E1750_13065, metH (E1750_13080).
* Cob(II)yrinate a,c diamide <=> Adenosyl cobyrinate a,c diamide. 2 ATP + 2 Cob(II)yrinate a,c diamide + [Reduced NADPH---hemoprotein reductase] <=> 2 Triphosphate + 2 Adenosyl cobyrinate a,c diamide + [Oxidized NADPH---hemoprotein reductase] (R12184, EC 2.5.1.17). Catalysed by cob(I)alamin adenosyltransferase: E1750_04685.
* (GlcA)2 (GlcN)1 (GlcNAc)1 (LIdoA)1 (S)4 <=> (GlcA)2 (GlcN)1 (GlcNAc)1 (LIdoA)1 (S)3. G13034 + H2O <=> G13035 + Sulfate (R07812, EC 3.1.6.13). Catalysed by iduronate 2-sulfatase: E1750_01020, E1750_01035, E1750_17170, E1750_17200.
* (GlcA)2 (GlcN)1 (GlcNAc)1 (S)3 <=> (GlcA)2 (GlcN)1 (GlcNAc)1 (S)2. G13036 + H2O <=> G13037 + Sulfate (R07814, EC 3.10.1.1). Catalysed by N-sulfoglucosamine sulfohydrolase: E1750_17195, E1750_17310.
* (GlcA)2 (GlcNAc)1 (S)1 <=> (GlcA)1 (GlcNAc)1 (S)1. G13040 + H2O <=> G09660 + D-Glucuronate (R07818, EC 3.2.1.31). Catalysed by beta-glucuronidase: E1750_16915.
* Phenylacetyl-CoA <=> 2-(1,2-Epoxy-1,2-dihydrophenyl)acetyl-CoA. Phenylacetyl-CoA + Oxygen + NADPH + H+ <=> 2-(1,2-Epoxy-1,2-dihydrophenyl)acetyl-CoA + H2O + NADP+ (R09838, EC 1.14.13.149). Catalysed by ring-1,2-phenylacetyl-CoA epoxidase subunit PaaE: E1750_11025.
* (3S)-3-Hydroxyadipyl-CoA <=> 3-Oxoadipyl-CoA. (3S)-3-Hydroxyadipyl-CoA + NAD+ <=> 3-Oxoadipyl-CoA + NADH + H+ (R06941, EC 1.1.1.157). Catalysed by 3-hydroxybutyryl-CoA dehydrogenase: E1750_00705.
* 3-Oxoadipyl-CoA <=> Succinyl-CoA. Succinyl-CoA + Acetyl-CoA <=> CoA + 3-Oxoadipyl-CoA (R00829, EC 2.3.1.16). Catalysed by acetyl-CoA acyltransferase: E1750_01685.
* 3,4-Dihydroxy-L-phenylalanine <=> 4,5-seco-Dopa. 3,4-Dihydroxy-L-phenylalanine + Oxygen <=> 4,5-seco-Dopa (R08836, EC 1.13.11.-). Catalysed by 4,5-DOPA dioxygenase extradiol: ygiD (E1750_00330).
* Coproporphyrin III <=> Fe-coproporphyrin III. Fe-coproporphyrin III + 2 H+ <=> Coproporphyrin III + Fe2+ (R11329, EC 4.99.1.9). Catalysed by protoporphyrin/coproporphyrin ferrochelatase: E1750_10435.
* (Z)-But-2-ene-1,2,3-tricarboxylate <=> (2S,3R)-3-Hydroxybutane-1,2,3-tricarboxylate. (2S,3R)-3-Hydroxybutane-1,2,3-tricarboxylate <=> (Z)-But-2-ene-1,2,3-tricarboxylate + H2O (R04425, EC 4.2.1.99). Catalysed by aconitate hydratase 2 / 2-methylisocitrate dehydratase: E1750_14670.
* L-Leucine <=> 4-Methyl-2-oxopentanoate. L-Leucine + 2-Oxoglutarate <=> 4-Methyl-2-oxopentanoate + L-Glutamate (R01090, EC 2.6.1.42). Catalysed by branched-chain amino acid aminotransferase: E1750_03600, E1750_14850.
* 4-Methyl-2-oxopentanoate + Thiamin diphosphate <=> 3-Methyl-1-hydroxybutyl-ThPP + CO2 (R07601, EC 1.2.4.4). Catalysed by 2-oxoisovalerate dehydrogenase E1 component: E1750_01910.
* 3-Methyl-1-hydroxybutyl-ThPP + Enzyme N6-(lipoyl)lysine <=> [Dihydrolipoyllysine-residue (2-methylpropanoyl)transferase] S-(3-methylbutanoyl)dihydrolipoyllysine + Thiamin diphosphate (R07602, EC 1.2.4.4). Catalysed by 2-oxoisovalerate dehydrogenase E1 component: E1750_01910.
* 3-Methylcrotonyl-CoA <=> 3-Methylglutaconyl-CoA. ATP + 3-Methylcrotonyl-CoA + HCO3- <=> ADP + Orthophosphate + 3-Methylglutaconyl-CoA (R04138, EC 6.4.1.4). Catalysed by 3-methylcrotonyl-CoA carboxylase beta subunit: E1750_04950.
* (S)-3-Hydroxy-3-methylglutaryl-CoA <=> Acetoacetate. (S)-3-Hydroxy-3-methylglutaryl-CoA <=> Acetyl-CoA + Acetoacetate (R01360, EC 4.1.3.4). Catalysed by hydroxymethylglutaryl-CoA lyase: E1750_05475.
* Isopenicillin N <=> Penicillin N (R04147, EC 5.1.1.17). Catalysed by isopenicillin-N epimerase: E1750_07650.
* D-Glyceraldehyde 3-phosphate + Pyruvate <=> 1-Deoxy-D-xylulose 5-phosphate. Pyruvate + D-Glyceraldehyde 3-phosphate <=> 1-Deoxy-D-xylulose 5-phosphate + CO2 (R05636, EC 2.2.1.7). Catalysed by 1-deoxy-D-xylulose-5-phosphate synthase: E1750_09065.
* Anthraniloyl-CoA <=> 2-Methylquinolin-4-ol. Anthraniloyl-CoA + 2 Malonyl-CoA <=> 2-Methylquinolin-4-ol + 3 CO2 + 3 CoA (R12049, EC 2.3.1.-). Catalysed by acyl carrier protein: E1750_02055, E1750_11855.
* Indoleglycerol phosphate <=> Indole. Indoleglycerol phosphate <=> Indole + D-Glyceraldehyde 3-phosphate (R02340, EC 4.2.1.20). Catalysed by tryptophan synthase alpha chain: E1750_04485; tryptophan synthase beta chain: trpB.
* Nitrous oxide <=> Nitrogen. Nitrogen + 2 Ferricytochrome c + H2O <=> Nitrous oxide + 2 Ferrocytochrome c + 2 H+ (R02804, EC 1.7.2.4). Catalysed by nitrous-oxide reductase: nosZ (E1750_07300).
* Acetate <=> Acetyl-CoA. ATP + Acetate + CoA <=> AMP + Diphosphate + Acetyl-CoA (R00235, EC 6.2.1.1). Catalysed by acetyl-CoA synthetase: acs (E1750_08905).
* 5,10-Methylenetetrahydrofolate <=> 5-Methyltetrahydrofolate. 5-Methyltetrahydrofolate + NAD+ <=> 5,10-Methylenetetrahydrofolate + NADH + H+ (R07168, EC 1.5.1.54). Catalysed by methylenetetrahydrofolate reductase (NADH): metF (E1750_13085).
* 2-Oxo-3-hydroxy-4-phosphobutanoate <=> O-Phospho-4-hydroxy-L-threonine. O-Phospho-4-hydroxy-L-threonine + 2-Oxoglutarate <=> 2-Oxo-3-hydroxy-4-phosphobutanoate + L-Glutamate (R05085, EC 2.6.1.52). Catalysed by phosphoserine aminotransferase: serC.
* 3-Amino-2-oxopropyl phosphate <=> Pyridoxine phosphate. 3-Amino-2-oxopropyl phosphate + 1-Deoxy-D-xylulose 5-phosphate <=> Pyridoxine phosphate + Orthophosphate + 2 H2O (R05838, EC 2.6.99.2). Catalysed by pyridoxine 5-phosphate synthase: E1750_08505.
* Pyridoxine phosphate <=> Pyridoxal phosphate. Pyridoxine phosphate + Oxygen <=> Hydrogen peroxide + Pyridoxal phosphate (R00278, EC 1.4.3.5). Catalysed by pyridoxamine 5'-phosphate oxidase: pdxH (E1750_01300).
* D-Glyceraldehyde 3-phosphate <=> 3-Phospho-D-glycerate. D-Glyceraldehyde 3-phosphate + NADP+ + H2O <=> 3-Phospho-D-glycerate + NADPH + H+ (R01058, EC 1.2.1.9). Catalysed by glyceraldehyde-3-phosphate dehydrogenase (NADP+): E1750_04425.
* IMP <=> Inosine. IMP + H2O <=> Inosine + Orthophosphate (R01126, EC 3.1.3.5). Catalysed by 5'-nucleotidase: E1750_03790; 5'/3'-nucleotidase: surE.
* AMP <=> Adenosine. AMP + H2O <=> Adenosine + Orthophosphate (R00183, EC 3.1.3.5). Catalysed by 5'-nucleotidase: E1750_03790; 5'/3'-nucleotidase: surE.
* Inosine <=> Hypoxanthine. Inosine + Orthophosphate <=> Hypoxanthine + alpha-D-Ribose 1-phosphate (R01863, EC 2.4.2.1). Catalysed by purine-nucleoside phosphorylase: E1750_04520.
* Thiamin monophosphate <=> Thiamine. Thiamin monophosphate + H2O <=> Thiamine + Orthophosphate (R02135, EC 3.1.3.1, 3.1.3.100). Catalysed by alkaline phosphatase: E1750_03445; ribosome biogenesis GTPase / thiamine phosphate phosphatase: rsgA (E1750_07765).
* Thiamine <=> Thiamin diphosphate. ATP + Thiamine <=> AMP + Thiamin diphosphate (R00619, EC 2.7.6.2). Catalysed by thiamine pyrophosphokinase: E1750_05655.
* 2-trans,6-trans-Farnesal <=> Farnesoic acid. 2-trans,6-trans-Farnesal + NAD+ + H2O <=> Farnesoic acid + NADH + H+ (R08146, EC 1.2.1.3). Catalysed by aldehyde dehydrogenase (NAD+): E1750_02705.
* S-Adenosyl-L-homocysteine <=> S-Ribosyl-L-homocysteine. S-Adenosyl-L-homocysteine + H2O <=> S-Ribosyl-L-homocysteine + Adenine (R00194, EC 3.2.2.9). Catalysed by adenosylhomocysteine nucleosidase: E1750_16705.
* 7,8-Dihydroneopterin 3'-triphosphate <=> 6-Pyruvoyltetrahydropterin. 7,8-Dihydroneopterin 3'-triphosphate <=> 6-Pyruvoyltetrahydropterin + Triphosphate (R04286, EC 4.2.3.12). Catalysed by 6-pyruvoyltetrahydropterin/6-carboxytetrahydropterin synthase: E1750_06595, E1750_09525.
* N-Acetyl-D-mannosamine 6-phosphate <=> N-Acetylneuraminate 9-phosphate. N-Acetylneuraminate 9-phosphate + Orthophosphate <=> N-Acetyl-D-mannosamine 6-phosphate + Phosphoenolpyruvate + H2O (R04435, EC 2.5.1.56). Catalysed by N-acetylneuraminate synthase: E1750_14005.
* L-Tyrosine <=> Tyramine. L-Tyrosine <=> Tyramine + CO2 (R00736, EC 4.1.1.25). Catalysed by tyrosine decarboxylase / aspartate 1-decarboxylase: E1750_11755.
* Ammonia <=> L-Glutamine. ATP + L-Glutamate + Ammonia <=> ADP + Orthophosphate + L-Glutamine (R00253, EC 6.3.1.2). Catalysed by glutamine synthetase: E1750_15340, E1750_15345.
* (2R)-3-Sulfolactate <=> 3-Sulfopyruvate. (2R)-3-Sulfolactate + NAD+ <=> 3-Sulfopyruvate + NADH + H+ (R07136, EC 1.1.1.37). Catalysed by malate dehydrogenase: mdh.
* N-Acetylornithine <=> L-Ornithine. N-Acetylornithine + H2O <=> Acetate + L-Ornithine (R00669, EC 3.5.1.16). Catalysed by acetylornithine deacetylase: E1750_04280.
* L-Arginine <=> L-Ornithine + Urea. L-Arginine + H2O <=> L-Ornithine + Urea (R00551, EC 3.5.3.1). Catalysed by arginase: E1750_01785.
* 3-Dehydrosphinganine <=> Sphinganine. Sphinganine + NADP+ <=> 3-Dehydrosphinganine + NADPH + H+ (R02978, EC 1.1.1.102). Catalysed by 3-dehydrosphinganine reductase: E1750_16595.
* L-Ribulose 5-phosphate <=> D-Xylulose 5-phosphate (R05850, EC 5.1.3.4). Catalysed by L-ribulose-5-phosphate 4-epimerase: E1750_17290.
* (GalNAc)2 (GlcA)1 (LIdoA)1 (S)3 <=> (GalNAc)2 (GlcA)1 (LIdoA)1 (S)2. G13041 + H2O <=> G13042 + Sulfate (R07821, EC 3.1.6.13). Catalysed by iduronate 2-sulfatase: E1750_01020, E1750_01035, E1750_17170, E1750_17200.
* L-Serine <=> Pyruvate. L-Serine <=> Pyruvate + Ammonia (R00220, EC 4.3.1.17). Catalysed by L-serine dehydratase: E1750_02655.
* 3-Aminopropanal <=> beta-Alanine. 3-Aminopropanal + NAD+ + H2O <=> beta-Alanine + NADH + H+ (R00904, EC 1.2.1.3). Catalysed by aldehyde dehydrogenase (NAD+): E1750_02705.
* 8-Amino-7-(carboxyamino)nonanoate <=> Dethiobiotin. 8-Amino-7-(carboxyamino)nonanoate + ATP <=> Dethiobiotin + ADP + Orthophosphate (R12934, EC 6.3.3.3). Catalysed by dethiobiotin synthetase: bioD.
* L-Glutamate + L-Cysteine <=> gamma-L-Glutamyl-L-cysteine. ATP + L-Glutamate + L-Cysteine <=> ADP + Orthophosphate + gamma-L-Glutamyl-L-cysteine (R00894, EC 6.3.2.2). Catalysed by glutamate---cysteine ligase / carboxylate-amine ligase: E1750_02120.
* UDP-2-acetamido-2-deoxy-alpha-D-ribo-hex-3-uluronate <=> UDP-2-acetamido-3-amino-2,3-dideoxy-alpha-D-glucuronate. UDP-2-acetamido-2-deoxy-alpha-D-ribo-hex-3-uluronate + L-Glutamate <=> UDP-2-acetamido-3-amino-2,3-dideoxy-alpha-D-glucuronate + 2-Oxoglutarate (R10141, EC 2.6.1.98). Catalysed by UDP-2-acetamido-2-deoxy-ribo-hexuluronate aminotransferase: E1750_13100.
* Decaprenol phosphate + UDP-N-acetyl-D-glucosamine <=> GlcNAc-pyrophosphoryldecaprenol. UDP-N-acetyl-D-glucosamine + Decaprenol phosphate <=> UMP + GlcNAc-pyrophosphoryldecaprenol (R12075, EC 2.7.8.35). Catalysed by UDP-GlcNAc:undecaprenyl-phosphate/decaprenyl-phosphate GlcNAc-1-phosphate transferase: E1750_01525.
* N4-Acetylaminobutanal <=> 4-Acetamidobutanoate. N4-Acetylaminobutanal + NAD+ + H2O <=> 4-Acetamidobutanoate + NADH + H+ (R05050, EC 1.2.1.3). Catalysed by aldehyde dehydrogenase (NAD+): E1750_02705.
* 1-Acyl-sn-glycerol 3-phosphate <=> Phosphatidate. Phosphatidate + CoA <=> 1-Acyl-sn-glycerol 3-phosphate + Acyl-CoA (R02241, EC 2.3.1.51). Catalysed by 1-acyl-sn-glycerol-3-phosphate acyltransferase: E1750_10480, E1750_10485, E1750_10620.
* 2,5-Dioxopentanoate <=> 2-Oxoglutarate. 2,5-Dioxopentanoate + NADP+ + H2O <=> 2-Oxoglutarate + NADPH + H+ (R00264, EC 1.2.1.26, 1.2.1.3). Catalysed by aldehyde dehydrogenase (NAD+): E1750_02705; 2,5-dioxopentanoate dehydrogenase: E1750_01095.
* alpha-Carotene <=> Zeinoxanthin. alpha-Carotene + 2 Reduced ferredoxin + H+ + Oxygen <=> Zeinoxanthin + 2 Oxidized ferredoxin + H2O (R07530, EC 1.14.15.24). Catalysed by beta-carotene 3-hydroxylase: E1750_06750.
* Canthaxanthin <=> Phoenicoxanthin. Canthaxanthin + 2 Reduced ferredoxin + H+ + Oxygen <=> Phoenicoxanthin + 2 Oxidized ferredoxin + H2O (R07568, EC 1.14.15.24). Catalysed by beta-carotene 3-hydroxylase: E1750_06750.
* Phoenicoxanthin <=> Astaxanthin. Phoenicoxanthin + 2 Reduced ferredoxin + H+ + Oxygen <=> Astaxanthin + 2 Oxidized ferredoxin + H2O (R07572, EC 1.14.15.24). Catalysed by beta-carotene 3-hydroxylase: E1750_06750.
* 1,6-Anhydro-N-acetyl-beta-muramate <=> N-Acetylmuramic acid 6-phosphate. ATP + 1,6-Anhydro-N-acetyl-beta-muramate + H2O <=> ADP + N-Acetylmuramic acid 6-phosphate (R12755, EC 2.7.1.170). Catalysed by anhydro-N-acetylmuramic acid kinase: E1750_14230.
* Prephenate <=> 3-(4-Hydroxyphenyl)pyruvate. Prephenate + NAD+ <=> 3-(4-Hydroxyphenyl)pyruvate + CO2 + NADH + H+ (R01728, EC 1.3.1.12). Catalysed by prephenate dehydrogenase: E1750_07780.
* alpha-D-Glucose 6-phosphate <=> D-Glucose 1-phosphate. D-Glucose 1-phosphate <=> alpha-D-Glucose 6-phosphate (R00959, EC 5.4.2.2). Catalysed by phosphoglucomutase: E1750_14975.
* Pectin <=> Pectate. Pectin + n H2O <=> n Methanol + Pectate (R02362, EC 3.1.1.11). Catalysed by pectinesterase: E1750_12210.
* L-Arogenate <=> L-Phenylalanine. L-Arogenate <=> L-Phenylalanine + H2O + CO2 (R00691, EC 4.2.1.51). Catalysed by prephenate dehydratase: E1750_07790.
* N-Acetyl-D-mannosamine <=> N-Acetylneuraminate. N-Acetylneuraminate + Orthophosphate <=> N-Acetyl-D-mannosamine + Phosphoenolpyruvate + H2O (R01804, EC 2.5.1.56). Catalysed by N-acetylneuraminate synthase: E1750_14005.
* L-Glutamate 5-semialdehyde <=> L-Glutamate. L-Glutamate 5-semialdehyde + NADP+ + H2O <=> L-Glutamate + NADPH + H+ (R13148, EC 1.2.1.88). Catalysed by 1-pyrroline-5-carboxylate dehydrogenase: pruA (E1750_08060).
* UDP-N-acetyl-alpha-D-glucosamine <=> UDP-N-acetyl-D-mannosamine (R00420, EC 5.1.3.14). Catalysed by UDP-N-acetylglucosamine 2-epimerase (non-hydrolysing): E1750_10945.
* Hexadecanoic acid <=> Palmitoyl-CoA. ATP + Hexadecanoic acid + CoA <=> AMP + Palmitoyl-CoA + Diphosphate (R01280, EC 6.2.1.3). Catalysed by long-chain-fatty-acid---CoA ligase: E1750_01710.
* Ubiquinone + NADH + H+ => Ubiquinol + NAD+. Ubiquinone + NADH + H+ + 4 H+ <=> Ubiquinol + NAD+ + 4 H+ (R11945, EC 7.1.1.2). Catalysed by NADH-quinone oxidoreductase subunit A: E1750_09960; NADH-quinone oxidoreductase subunit B: E1750_09965, E1750_15750; NADH-quinone oxidoreductase subunit C: E1750_09970, E1750_15735; NADH-quinone oxidoreductase subunit D: E1750_09975, E1750_15730; NADH-quinone oxidoreductase subunit E: E1750_09980; NADH-quinone oxidoreductase subunit F: nuoF (E1750_09985); NADH-quinone oxidoreductase subunit G: E1750_10000; NADH-quinone oxidoreductase subunit H: nuoH (E1750_10005), nuoH (E1750_15715); NADH-quinone oxidoreductase subunit I: E1750_10015, E1750_15710; NADH-quinone oxidoreductase subunit J: E1750_10020, E1750_15705; NADH-quinone oxidoreductase subunit K: nuoK (E1750_10025), nuoK (E1750_15700); NADH-quinone oxidoreductase subunit L: nuoL (E1750_10030), nuoL (E1750_15695); NADH-quinone oxidoreductase subunit M: E1750_10035, E1750_15690; NADH-quinone oxidoreductase subunit N: E1750_10045, E1750_15685.
* D-Ribose 5-phosphate <=> 5-Phospho-alpha-D-ribose 1-diphosphate. ATP + D-Ribose 5-phosphate <=> AMP + 5-Phospho-alpha-D-ribose 1-diphosphate (R01049, EC 2.7.6.1). Catalysed by ribose-phosphate pyrophosphokinase: E1750_10090.
* 2-Oxoadipate <=> Glutaryl-CoA. 2-Oxoadipate + CoA + NAD+ <=> Glutaryl-CoA + CO2 + NADH + H+ (R01933, EC 1.2.1.-). Catalysed by dihydrolipoyl dehydrogenase: lpdA; 2-oxoglutarate dehydrogenase E2 component (dihydrolipoamide succinyltransferase): E1750_06405, odhB.
* Malonyl-[acyl-carrier protein] + Hexadecanoyl-[acp] <=> 3-Oxostearoyl-[acp]. Hexadecanoyl-[acp] + Malonyl-[acyl-carrier protein] <=> 3-Oxostearoyl-[acp] + Acyl-carrier protein + CO2 (R07762, EC 2.3.1.179). Catalysed by 3-oxoacyl-[acyl-carrier-protein] synthase II: fabF.
* 3-Oxostearoyl-[acp] <=> (3R)-3-Hydroxyoctadecanoyl-[acyl-carrier protein]. 3-Oxostearoyl-[acp] + NADPH + H+ <=> (3R)-3-Hydroxyoctadecanoyl-[acyl-carrier protein] + NADP+ (R07763, EC 1.1.1.100). Catalysed by 3-oxoacyl-[acyl-carrier protein] reductase: fabG.
* (3R)-3-Hydroxyoctadecanoyl-[acyl-carrier protein] <=> (2E)-Octadecenoyl-[acp]. (3R)-3-Hydroxyoctadecanoyl-[acyl-carrier protein] <=> (2E)-Octadecenoyl-[acp] + H2O (R07764, EC 2.3.1.-, 4.2.1.-). Catalysed by 3-hydroxyacyl-[acyl-carrier-protein] dehydratase: E1750_02045.
* (2E)-Octadecenoyl-[acp] <=> Octadecanoyl-[acyl-carrier protein]. (2E)-Octadecenoyl-[acp] + NADH + H+ <=> Octadecanoyl-[acyl-carrier protein] + NAD+ (R07765, EC 1.3.1.9). Catalysed by enoyl-[acyl-carrier protein] reductase II: E1750_05810.
* Links beta-Carotene and Zeaxanthin. beta-Carotene + 4 Reduced ferredoxin + 2 H+ + 2 Oxygen <=> Zeaxanthin + 4 Oxidized ferredoxin + 2 H2O (R09747, EC 1.14.15.24). Catalysed by beta-carotene 3-hydroxylase: E1750_06750.
* CoA <=> Acyl-carrier protein. CoA + Apo-[acyl-carrier protein] <=> Adenosine 3',5'-bisphosphate + Acyl-carrier protein (R01625, EC 2.7.8.-). Catalysed by 4'-phosphopantetheinyl transferase: E1750_09120.
* Acyl-carrier protein <=> Pantetheine 4'-phosphate. Acyl-carrier protein + H2O <=> Pantetheine 4'-phosphate + Apo-[acyl-carrier protein] (R01623, EC 3.1.4.14). Catalysed by acyl carrier protein phosphodiesterase: E1750_02455.
* Hexadecanoyl-[acp] <=> Hexadecenoyl-[acyl-carrier protein]. Hexadecanoyl-[acp] + 2 Reduced ferredoxin + Oxygen + 2 H+ <=> Hexadecenoyl-[acyl-carrier protein] + 2 Oxidized ferredoxin + 2 H2O (R08161, EC 1.14.19.2). Catalysed by acyl-[acyl-carrier protein] desaturase: E1750_10475.
* Acetoacetyl-CoA <=> Acetoacetate. Succinyl-CoA + Acetoacetate <=> Succinate + Acetoacetyl-CoA (R00410, EC 2.8.3.5). Catalysed by 3-oxoacid CoA-transferase subunit A: E1750_10640; 3-oxoacid CoA-transferase subunit B: E1750_10630.
* Acetoacetyl-CoA <=> (S)-3-Hydroxybutanoyl-CoA. (S)-3-Hydroxybutanoyl-CoA + NADP+ <=> Acetoacetyl-CoA + NADPH + H+ (R01976, EC 1.1.1.157). Catalysed by 3-hydroxybutyryl-CoA dehydrogenase: E1750_00705.
* Crotonoyl-CoA <=> Butanoyl-CoA. Butanoyl-CoA + NAD+ <=> Crotonoyl-CoA + NADH + H+ (R01171, EC 1.3.1.44). Catalysed by enoyl-[acyl-carrier protein] reductase / trans-2-enoyl-CoA reductase (NAD+): E1750_03745.
* Propanoyl-CoA <=> Propanoyl phosphate. Propanoyl-CoA + Orthophosphate <=> Propanoyl phosphate + CoA (R00921, EC 2.3.1.8). Catalysed by phosphate acetyltransferase: E1750_02565.
* Propanoyl-CoA <=> 2-Methylacetoacetyl-CoA. Propanoyl-CoA + Acetyl-CoA <=> CoA + 2-Methylacetoacetyl-CoA (R00927, EC 2.3.1.16). Catalysed by acetyl-CoA acyltransferase: E1750_01685.
* L-Glutamate <=> L-Glutamine. L-Glutamine + H2O <=> L-Glutamate + Ammonia (R00256, EC 6.3.5.5). Catalysed by carbamoyl-phosphate synthase large subunit: carB; carbamoyl-phosphate synthase small subunit: carA.
* 2-Oxoglutaramate <=> 2-Oxoglutarate. 2-Oxoglutaramate + H2O <=> 2-Oxoglutarate + Ammonia (R00269, EC 3.5.1.3). Catalysed by omega-amidase: E1750_09660.
* L-Glutamate <=> D-Glutamate (R00260, EC 5.1.1.3). Catalysed by glutamate racemase: murI (E1750_08465), E1750_12765.

Name of this pathway: Metabolic pathways - Flavobacterium nackdongense
KEGG pathway fnk01100
